Cardiolipin Biosynthesis CL(14:0/16:0/18:2(9Z,12Z)/20:4(8Z,11Z,14Z,17Z)) (SMP0082861, PW083879)

Organism: Caenorhabditis elegans
Category: Metabolic

Description
Cardiolipin (CL) is an important component of the inner mitochondrial membrane where it constitutes about 20% of the total lipid composition. It is essential for the optimal function of numerous enzymes that are involved in mitochondrial energy metabolism (Wikipedia). Cardiolipin biosynthesis occurs mainly in the mitochondria, but there also exists an alternative synthesis route for CDP-diacylglycerol that takes place in the endoplasmic reticulum. This second route may supplement this pathway. All membrane-localized enzymes are coloured dark green in the image. First, dihydroxyacetone phosphate (or glycerone phosphate) from glycolysis is used by the cytosolic enzyme glycerol-3-phosphate dehydrogenase [NAD(+)] to synthesize sn-glycerol 3-phosphate. Second, the mitochondrial outer membrane enzyme glycerol-3-phosphate acyltransferase esterifies an acyl-group to the sn-1 position of sn-glycerol 3-phosphate to form 1-acyl-sn-glycerol 3-phosphate (lysophosphatidic acid or LPA). Third, the enzyme 1-acyl-sn-glycerol-3-phosphate acyltransferase converts LPA into phosphatidic acid (PA or 1,2-diacyl-sn-glycerol 3-phosphate) by esterifying an acyl-group to the sn-2 position of the glycerol backbone. PA is then transferred to the inner mitochondrial membrane to continue cardiolipin synthesis. Fourth, magnesium-dependent phosphatidate cytidylyltransferase catalyzes the conversion of PA into CDP-diacylglycerol. Fifth, CDP-diacylglycerol--glycerol-3-phosphate 3-phosphatidyltransferase synthesizes phosphatidylglycerophosphate (PGP). Sixth, phosphatidylglycerophosphatase and protein-tyrosine phosphatase dephosphorylates PGP to form phosphatidylglycerol (PG). Last, cardiolipin synthase catalyzes the synthesis of cardiolipin by transferring a phosphatidyl group from a second CDP-diacylglycerol to PG.

Proteins
Probable glycerol-3-phosphate dehydrogenase 2 (gpdh-2, P34517); Probable cardiolipin synthase (CMP-forming) (crls-1, O01916); Uncharacterized protein (F13D11.3, Q19388); CDP-diacylglycerol--glycerol-3-phosphate 3-phosphatidyltransferase (pgs-1, Q9BL79); Phosphatidate cytidylyltransferase (cdgs-1, P53439); Putative 1-acyl-sn-glycerol-3-phosphate acyltransferase acl-1 (acl-1, Q93841); Probable glycerol-3-phosphate acyltransferase, mitochondrial (acl-6, Q22949)

Metabolites
CDP-DG(14:0/16:0); CDP-DG(18:2(9Z,12Z)/20:4(8Z,11Z,14Z,17Z)); CL(14:0/16:0/18:2(9Z,12Z)/20:4(8Z,11Z,14Z,17Z)); Coenzyme A; Cytidine monophosphate; Cytidine triphosphate; Dihydroxyacetone phosphate; Glycerol 3-phosphate; Hydrogen Ion; LPA(14:0/0:0); NAD; NADH; PA(14:0/16:0); PG(14:0/16:0); PGP(14:0/16:0); Palmityl-CoA; Phosphate; Pyrophosphate; Tetradecanoyl-CoA; Water

Steps
1. NADH + Dihydroxyacetone phosphate + Hydrogen Ion => NAD + Glycerol 3-phosphate; catalysed by Glycerol-3-phosphate dehydrogenase [NAD(+)], cytoplasmic (gpdh-2)
2. Tetradecanoyl-CoA + Glycerol 3-phosphate => Coenzyme A + LPA(14:0/0:0); catalysed by Probable glycerol-3-phosphate acyltransferase, mitochondrial (acl-6)
3. Palmityl-CoA + LPA(14:0/0:0) => Coenzyme A + PA(14:0/16:0); catalysed by Putative 1-acyl-sn-glycerol-3-phosphate acyltransferase acl-1 (acl-1)
4. Transport: PA(14:0/16:0) [Mitochondrial Outer Membrane] => PA(14:0/16:0) [Mitochondrial Inner Membrane]
5. Cytidine triphosphate + PA(14:0/16:0) => CDP-DG(14:0/16:0) + Pyrophosphate; catalysed by Phosphatidate cytidylyltransferase (cdgs-1); EC 2.7.7.41
6. CDP-DG(14:0/16:0) + Glycerol 3-phosphate => PGP(14:0/16:0) + Cytidine monophosphate; catalysed by CDP-diacylglycerol--glycerol-3-phosphate 3-phosphatidyltransferase (pgs-1); EC 2.7.8.5
7. PGP(14:0/16:0) + Water => PG(14:0/16:0) + Phosphate; catalysed by Uncharacterized protein (F13D11.3)
8. CDP-DG(18:2(9Z,12Z)/20:4(8Z,11Z,14Z,17Z)) + PG(14:0/16:0) => Cytidine monophosphate + CL(14:0/16:0/18:2(9Z,12Z)/20:4(8Z,11Z,14Z,17Z)); catalysed by Probable cardiolipin synthase (CMP-forming) (crls-1)

Linked pathways
Glycolysis via Dihydroxyacetone phosphate